AGORA 1.03 Prevotella shahii JCM 12083: Nucleotide interconversion
Organism: Prevotella shahii JCM 12083
60 reactions and 38 genes.

1. 2,3-Cyclic UMP 3-nucleotidohydrolase
   2,3-cyclic UMP(1-) + H2O → 3-UMP(2-) + H+  (cytosol)
   Genes: g.242275.CDS.2732 or g.242275.CDS.2976 or g.242275.CDS.603

2. 2,3-Cyclic CMP 3-nucleotidohydrolase
   2,3-Cyclic CMP + H2O → 3-cmp + H+  (cytosol)
   Genes: g.242275.CDS.2732 or g.242275.CDS.2976 or g.242275.CDS.603

3. 2,3-Cyclic AMP 3-nucleotidohydrolase
   2,3-Cyclic AMP + H2O → 3-AMP(2-) + H+  (cytosol)
   Genes: g.242275.CDS.2976 or g.242275.CDS.603 or g.242275.CDS.2732

4. 2,3-Cyclic GMP 3-nucleotidohydrolase
   2,3-Cyclic GMP + H2O → 3-GMP + H+  (cytosol)
   Genes: g.242275.CDS.2976 or g.242275.CDS.603 or g.242275.CDS.2732

5. deoxycytidine kinase
   ATP + Deoxycytidine ⇌ ADP + dCMP + H+  (cytosol)

6. Cytidylate Kinase (dCMP), EC 2.7.4.13, 2.7.4.14, 2.7.4.25
   ATP + dCMP ⇌ ADP + dCDP  (cytosol)
   Genes: g.242275.CDS.993 or g.242275.CDS.670

7. Nucleoside-Diphosphate Kinase (ATP:dCDP), EC 2.7.4.6
   ATP + dCDP ⇌ ADP + dCTP  (cytosol)

8. Adenylate Kinase, EC 2.7.4.3
   AMP + ATP ⇌ 2 ADP  (cytosol)
   Genes: g.242275.CDS.1921 or g.242275.CDS.2002

9. Adenylate Cyclase, EC 4.6.1.1
   ATP → 3,5-cyclic AMP(1-) + Diphosphate  (cytosol)
   Genes: (g.242275.CDS.1981 or g.242275.CDS.2810) or (g.242275.CDS.2810 or g.242275.CDS.1981)

10. ADPribose Diphosphatase, EC 3.6.1.13
   ADPribose + H2O → AMP + 2 H+ + alpha-D-Ribose 5-phosphate  (cytosol)
   Genes: g.242275.CDS.2080

11. Adenylosuccinate Synthase, EC 6.3.4.4
   L-aspartate(1-) + GTP + IMP → N6-(1,2-Dicarboxyethyl)-AMP + GDP + 2 H+ + phosphate  (cytosol)
   Genes: g.242275.CDS.2908

12. 3, 5-Bisphosphate Nucleotidase, EC 3.1.3.7, 3.1.3.97
   H2O + adenosine 3,5-bismonophosphate(4-) → AMP + phosphate  (cytosol)
   Genes: unknown gene

13. ATPcytidine 5-Phosphotransferase, EC 2.7.1.213, 2.7.1.48
   ATP + Cytidine → ADP + CMP + H+  (cytosol)
   Genes: g.242275.CDS.2788 or g.242275.CDS.2661

14. cytidine kinase (GTP), EC 2.7.1.213, 2.7.1.48
   Cytidine + GTP → CMP + GDP + H+  (cytosol)
   Genes: g.242275.CDS.2661 or g.242275.CDS.2788

15. Cytidylate Kinase (CMP), EC 2.7.4.14, 2.7.4.25
   ATP + CMP ⇌ ADP + CDP  (cytosol)
   Genes: g.242275.CDS.993 or g.242275.CDS.670

16. Nucleoside-Diphosphate Kinase (ATP:CDP), EC 2.7.4.6
   ATP + CDP ⇌ ADP + CTP  (cytosol)

17. ribonucleoside-triphosphate reductase (CTP), EC 1.17.4.2
   CTP + Reduced thioredoxin → dCTP + H2O + Oxidized thioredoxin  (cytosol)
   Genes: g.242275.CDS.953

18. Ribonucleoside-Diphosphate Reductase (CDP), EC 1.17.4.1
   CDP + Reduced thioredoxin → dCDP + H2O + Oxidized thioredoxin  (cytosol)
   Genes: g.242275.CDS.58 or (g.242275.CDS.55 or g.242275.CDS.817 or g.242275.CDS.924)

19. Deoxyuridine Kinase (ATP:Deoxyuridine), EC 2.7.1.145, 2.7.1.21
   ATP + Deoxyuridine → ADP + dUMP + H+  (cytosol)
   Genes: g.242275.CDS.3374

20. Thymidylate Synthase, EC 2.1.1.45
   dUMP + 5,10-Methylenetetrahydrofolate → 7,8-Dihydrofolate + dTMP  (cytosol)
   Genes: g.242275.CDS.1456 or g.242275.CDS.2449 or g.242275.CDS.208 or g.242275.CDS.1354

21. DTMP Kinase, EC 2.7.4.12, 2.7.4.13, 2.7.4.9
   ATP + dTMP → ADP + dTDP  (cytosol)
   Genes: unknown gene

22. Nucleoside-Diphosphate Kinase (ATP:dTDP), EC 2.7.4.6
   ATP + dTDP ⇌ ADP + dTTP  (cytosol)

23. Nucleoside triphosphate pyrophosphorylase (dttp), EC 3.6.1.19, 3.6.1.9
   dTTP + H2O → dTMP + H+ + Diphosphate  (cytosol)

24. ATP:dUMP Phosphotransferase
   ATP + dUMP ⇌ ADP + dUDP  (cytosol)
   Genes: g.242275.CDS.52

25. Nucleoside-Diphosphate Kinase (ATP:dUDP), EC 2.7.4.6
   ATP + dUDP ⇌ ADP + dUTP  (cytosol)

26. Deoxyuridine Phosphorylase, EC 2.4.2.1, 2.4.2.2, 2.4.2.3
   Deoxyuridine + phosphate ⇌ 2-Deoxy-D-ribose 1-phosphate + uracil  (cytosol)
   Genes: g.242275.CDS.2594 or g.242275.CDS.715 or g.242275.CDS.561

27. IMP Dehydrogenase, EC 1.1.1.205
   H2O + IMP + NAD+ → H+ + NADH + Xanthosine 5-phosphate  (cytosol)
   Genes: g.242275.CDS.1509

28. GMP Synthase, EC 6.3.5.2
   ATP + L-glutamine + H2O + Xanthosine 5-phosphate → AMP + L-glutamate(1-) + GMP + 2 H+ + Diphosphate  (cytosol)
   Genes: g.242275.CDS.1778

29. Guanylate Kinase (GMP:ATP), EC 2.7.4.8
   ATP + GMP ⇌ ADP + GDP  (cytosol)
   Genes: g.242275.CDS.52 or g.242275.CDS.52

30. guanylate kinase (GMPdATP), EC 2.7.4.8
   dATP + GMP ⇌ dADP + GDP  (cytosol)
   Genes: g.242275.CDS.52

31. Nucleoside-Diphosphate Kinase (ATP:dADP), EC 2.7.4.6
   ATP + dADP ⇌ ADP + dATP  (cytosol)

32. ATP:AMP Phosphotransferase Ec:2.7.4.11
   ATP + dAMP(2-) ⇌ ADP + dADP  (cytosol)
   Genes: g.242275.CDS.1921 or g.242275.CDS.2002

33. 5-Nucleotidase (GMP), EC 3.1.3.5
   GMP + H2O → Guanosine + phosphate  (cytosol)
   Genes: g.242275.CDS.2976 or g.242275.CDS.1365 or g.242275.CDS.1513 or g.242275.CDS.2732

34. 5-Nucleotidase (XMP), EC 3.1.3.5
   H2O + Xanthosine 5-phosphate → phosphate + xanthosine  (cytosol)
   Genes: g.242275.CDS.1513 or g.242275.CDS.2732 or g.242275.CDS.1365 or g.242275.CDS.2976

35. Purine-Nucleoside Phosphorylase (Xanthosine), EC 2.4.2.-, 2.4.2.1
   phosphate + xanthosine ⇌ alpha-D-Ribose 1-phosphate + Xanthine  (cytosol)
   Genes: g.242275.CDS.715 or g.242275.CDS.561 or g.242275.CDS.2594

36. Purine-Nucleoside Phosphorylase (Adenosine), EC 2.4.2.1
   Adenosine + phosphate ⇌ Adenine + alpha-D-Ribose 1-phosphate  (cytosol)
   Genes: g.242275.CDS.2594 or g.242275.CDS.561 or g.242275.CDS.715

37. Nucleoside-Diphosphate Kinase (ATP:GDP), EC 2.7.4.6
   ATP + GDP ⇌ ADP + GTP  (cytosol)

38. Nucleoside-Diphosphate Kinase (ATP:UDP), EC 2.7.4.6
   ATP + UDP ⇌ ADP + UTP  (cytosol)

39. CTP Synthase (NH3), EC 6.3.4.2
   ATP + Ammonium + UTP → ADP + CTP + 2 H+ + phosphate  (cytosol)
   Genes: g.242275.CDS.2461

40. UTPcytidine 5-phosphotransferase
   Cytidine + UTP → CMP + H+ + UDP  (cytosol)
   Genes: g.242275.CDS.2788 or g.242275.CDS.2661

41. ribonucleoside-triphosphate reductase (UTP), EC 1.17.4.2
   Reduced thioredoxin + UTP → dUTP + H2O + Oxidized thioredoxin  (cytosol)
   Genes: g.242275.CDS.953

42. 5-Nucleotidase (dAMP), EC 3.1.3.5, 3.1.3.89
   dAMP(2-) + H2O → 2-deoxyadenosine + phosphate  (cytosol)
   Genes: g.242275.CDS.2976 or g.242275.CDS.1365 or g.242275.CDS.2732 or g.242275.CDS.1513

43. 5-Nucleotidase (AMP), EC 3.1.3.5
   AMP + H2O → Adenosine + phosphate  (cytosol)
   Genes: g.242275.CDS.2976 or g.242275.CDS.1365 or g.242275.CDS.1513 or g.242275.CDS.2732

44. Adenosine Kinase, EC 2.7.1.20, 2.7.1.74
   Adenosine + ATP → ADP + AMP + H+  (cytosol)
   Genes: g.242275.CDS.2497

45. guanosine-3,5-bis(diphosphate) 3-diphosphatase, EC 3.1.7.2
   H2O + Guanosine 3,5-bis(diphosphate) → GDP + Diphosphate  (cytosol)
   Genes: g.242275.CDS.1678 or g.242275.CDS.2979

46. Ribonucleoside-Diphosphate Reductase (ADP), EC 1.17.4.1
   ADP + Reduced thioredoxin → dADP + H2O + Oxidized thioredoxin  (cytosol)
   Genes: g.242275.CDS.58 or (g.242275.CDS.55 or g.242275.CDS.924 or g.242275.CDS.817)

47. Ribonucleoside-Diphosphate Reductase (GDP), EC 1.17.4.1
   GDP + Reduced thioredoxin → dGDP + H2O + Oxidized thioredoxin  (cytosol)
   Genes: g.242275.CDS.58 or (g.242275.CDS.817 or g.242275.CDS.924 or g.242275.CDS.55)

48. Deoxyguanylate Kinase (dGMP:ATP), EC 2.7.4.12, 2.7.4.13, 2.7.4.8
   ATP + dGMP ⇌ ADP + dGDP  (cytosol)
   Genes: g.242275.CDS.52 or g.242275.CDS.52

49. Nucleoside-Diphosphate Kinase (ATP:dGDP), EC 2.7.4.6
   ATP + dGDP ⇌ ADP + dGTP  (cytosol)

50. Nucleoside triphosphate tripolyhydrolase, EC 3.1.5.1
   dGTP + H2O → Deoxyguanosine + triphosphate(5-)  (cytosol)
   Genes: g.242275.CDS.2190 or g.242275.CDS.642 or g.242275.CDS.688

51. ATP:Deoxyguanosine 5-Phosphotransferase
   ATP + Deoxyguanosine → ADP + dGMP + H+  (cytosol)

52. 5-Nucleotidase (dGMP), EC 3.1.3.5, 3.1.3.89
   dGMP + H2O → Deoxyguanosine + phosphate  (cytosol)
   Genes: g.242275.CDS.1365 or g.242275.CDS.1513 or g.242275.CDS.2732 or g.242275.CDS.2976

53. adenylate kinase (Inorganic triphosphate), EC 2.7.4.3
   AMP + triphosphate(5-) ⇌ ADP + Diphosphate  (cytosol)
   Genes: g.242275.CDS.1921

54. Ribonucleoside-Diphosphate Reductase (UDP), EC 1.17.4.1
   Reduced thioredoxin + UDP → dUDP + H2O + Oxidized thioredoxin  (cytosol)
   Genes: g.242275.CDS.58 or (g.242275.CDS.817 or g.242275.CDS.924 or g.242275.CDS.55)

55. ribonucleoside-triphosphate reductase (ATP), EC 1.17.4.2
   ATP + Reduced thioredoxin → dATP + H2O + Oxidized thioredoxin  (cytosol)
   Genes: g.242275.CDS.953

56. ribonucleoside-triphosphate reductase (GTP), EC 1.17.4.2
   GTP + Reduced thioredoxin → dGTP + H2O + Oxidized thioredoxin  (cytosol)
   Genes: g.242275.CDS.953

57. Thymidine Kinase (ATP:Thymidine), EC 2.7.1.145, 2.7.1.21
   ATP + Thymidine → ADP + dTMP + H+  (cytosol)
   Genes: g.242275.CDS.3374

58. UMP Kinase, EC 2.7.4.14, 2.7.4.22, 2.7.4.4
   ATP + UMP ⇌ ADP + UDP  (cytosol)
   Genes: g.242275.CDS.1921 or g.242275.CDS.52

59. ITPcytidine 5-phosphotransferase
   Cytidine + ITP(3-) → CMP + H+ + IDP(3-)  (cytosol)
   Genes: g.242275.CDS.993 or g.242275.CDS.670

60. Nucleoside-Diphosphate Kinase (ATP:IDP), EC 2.7.4.6
   ATP + IDP(3-) ⇌ ADP + ITP(3-)  (cytosol)